One subsystem of AGORA2 Pseudomonas aeruginosa DQ8, a genome-scale metabolic model of Pseudomonas aeruginosa DQ8, version 2.01: 19 reactions and 36 genes.
Reactions are grouped by the subsystem they have in other AGORA2 strains.

- ATP + Erythritol <-> ADP + D-Erythritol 4-phosphate in the cytoplasm. ATP:erythritol 4-phosphotransferase, encoded by WP_003092168.1 or B350_RS0102290 or WP_019395987.1.
- D-Fructose 1-phosphate <-> Dihydroxyacetone phosphate + D-Glyceraldehyde in the cytoplasm. D-Fructose 1-Phosphate D-Glyceraldehyde-3-Phosphate-Lyase (EC 4.1.2.13), encoded by B350_RS0112960.
- L-Rhamnulose 1-phosphate <-> Dihydroxyacetone phosphate + (S)-lactaldehyde in the cytoplasm. Rhamnulose-1-phosphate aldolase (EC 4.1.2.19), encoded by B350_RS0125415.
- ATP + D-Glyceraldehyde -> ADP + Glyceraldehyde 3-phosphate + H+ in the cytoplasm. Triokinase (EC 2.7.1.28), encoded by B350_RS0128525 or WP_019396823.1 or B350_RS0129705.
- beta-D-fructofuranose 2,6-bisphosphate(4-) + H2O -> D-Fructose 6-phosphate + phosphate in the cytoplasm. Fructose-2, 6-Bisphosphate 2-Phosphatase (EC 3.1.3.46), encoded by WP_003118497.1.
- ADP + D-Fructose 6-phosphate <-> AMP + D-Fructose 1,6-bisphosphate + H+ in the cytoplasm. ADP:D-fructose-6-phosphate 1-phosphotransferase, encoded by B350_RS0128200 or WP_003450278.1.
- D-Fructose 6-phosphate + phosphate -> Acetyl phosphate + D-Erythrose 4-phosphate + H2O in the cytoplasm. D-Fructose-6-phosphate D-erythrose-4-phosphate-lyase (EC 4.1.2.22), encoded by B350_RS0125415.
- D-Mannitol 1-phosphate + NAD+ <-> D-Fructose 6-phosphate + H+ + NADH in the cytoplasm. mannitol-1-phosphate 5-dehydrogenase (EC 1.1.1.17), no gene assigned.
- D-Mannose 6-phosphate <-> D-Fructose 6-phosphate in the cytoplasm. Mannose-6-Phosphate Isomerase (EC 5.3.1.8), encoded by B350_RS0100740 or B350_RS0106845 or B350_RS0107590 or B350_RS0111885 or B350_RS0114235.
- ATP + L-fucose -> ADP + L-Fucose 1-phosphate + H+ in the cytoplasm. Fucokinase (EC 2.7.1.52), encoded by WP_019395902.1 or B350_RS0106895.
- GDP + H+ + D-Mannose 1-phosphate -> GDP-alpha-D-mannose(2-) + phosphate in the cytoplasm. Mannose-1-Phosphate Guanylyltransferase (GDP) (EC 2.7.7.22), encoded by B350_RS0114235 or B350_RS0111885 or B350_RS0106845 or B350_RS0111885 or B350_RS0114235 or B350_RS0106845.
- GDP-alpha-D-mannose(2-) + H2O + 2 NAD+ <-> GDP-D-mannuronate + 3 H+ + 2 NADH in the cytoplasm. GDP-D-mannose:NAD+ 6-oxidoreductase (EC 1.1.1.132), encoded by B350_RS0101185 or WP_003110461.1 or WP_003110461.1 or B350_RS0101185.
- GDP-alpha-D-mannose(2-) -> GDP-4-dehydro-6-deoxy-alpha-D-mannose(2-) + H2O in the cytoplasm. GDP-D-Mannose Dehydratase (EC 4.2.1.47), encoded by B350_RS0114240 or WP_003096890.1 or B350_RS0114245.
- D-Mannitol + NAD+ <-> D-Fructose + H+ + NADH in the cytoplasm. D-mannitol dehydrogenase (EC 1.1.1.67, 1.1.1.11), encoded by B350_RS0103030.
- ATP + D-Fructose -> ADP + D-Fructose 6-phosphate + H+ in the cytoplasm. Hexokinase (D-Fructose:ATP) (EC 2.7.1.1, 2.7.1.4), encoded by B350_RS0103020 or WP_003115002.1.
- D-glucose <-> D-Fructose in the cytoplasm. xylose isomerase (EC 5.3.1.5), encoded by B350_RS0107960 or WP_003100194.1.
- D-Mannitol + NAD+ <-> H+ + D-Mannose + NADH in the cytoplasm. mannitol:NAD+ 1-oxidoreductase, encoded by WP_003105368.1.
- D-Mannose 1-phosphate <-> D-Mannose 6-phosphate in the cytoplasm. Phosphomannomutase (EC 5.4.2.8), encoded by B350_RS0122465 or WP_019396508.1 or B350_RS0106745.
- H2O + NAD+ + Salicylaldehyde <-> 2 H+ + NADH + Salicylic acid, o-Hydroxybenzoic acid in the cytoplasm. salicylaldehyde:NAD+ oxidoreductase, encoded by WP_010793225.1 or B350_RS0132090 or B350_RS0118325 or WP_003111187.1.

Genes: B350_RS0128200, WP_003450278.1, B350_RS0101185, WP_003110461.1, WP_003092168.1, B350_RS0102290, WP_019395987.1, B350_RS0125415, B350_RS0112960, WP_003118497.1, WP_019395902.1, B350_RS0106895, B350_RS0114240, WP_003096890.1, B350_RS0114245, B350_RS0103020, WP_003115002.1, B350_RS0114235, B350_RS0111885, B350_RS0106845, B350_RS0100740, B350_RS0107590, B350_RS0103030, WP_003105368.1, B350_RS0122465, WP_019396508.1, B350_RS0106745, WP_010793225.1, B350_RS0132090, B350_RS0118325, WP_003111187.1, B350_RS0128525, WP_019396823.1, B350_RS0129705, B350_RS0107960, WP_003100194.1

Subsystem: Fructose and mannose metabolism